AGORA2 Salmonella enterica subsp enterica serovar Agona str 72 A 52: Citric acid cycle
Organism: Salmonella enterica subsp enterica serovar Agona str 72 A 52
23 reactions and 39 genes.

1. aconitase (half-reaction A, Citrate hydro-lyase), EC 4.2.1.3
   Citrate ⇌ cis-Aconitate + H2O  (cytosol)
   Genes: SA72_RS22435 or (SA72_RS13990 and (WP_000099463.1 or SA72_RS13990))

2. aconitase (half-reaction B, Isocitrate hydro-lyase), EC 4.2.1.3
   cis-Aconitate + H2O ⇌ Isocitrate  (cytosol)
   Genes: SA72_RS22435 or (SA72_RS13990 and (WP_000099463.1 or SA72_RS13990))

3. isocitrate dehydrogenase NAD irreversible
   Isocitrate + NAD+ → 2-Oxoglutarate + CO2 + NADH  (cytosol)

4. 2-oxoglutarate dehydrogenase, EC 1.2.4.2
   2-Oxoglutarate + H+ + Thiamine diphosphate → 3-Carboxy-1-hydroxypropyl-ThPP + CO2  (cytosol)
   Genes: 1265674.3.3475_13.peg or 1265674.3.4280_12.peg or 1265674.3.4281_11.peg

5. 3-Carboxy-1-hydroxypropyl-ThPP:lipoamide, EC 1.2.4.2
   3-Carboxy-1-hydroxypropyl-ThPP + lipoamide ⇌ S-Succinyldihydrolipoamide + Thiamine diphosphate  (cytosol)
   Genes: 1265674.3.3475_13.peg or 1265674.3.4280_12.peg or 1265674.3.4281_11.peg

6. Isocitrate Dehydrogenase (NADP), EC 1.1.1.42
   Isocitrate + NADP+ → 2-Oxoglutarate + CO2 + NADPH  (cytosol)
   Genes: 1265674.3.2364_7.peg

7. Isocitrate lyase, EC 4.1.3.1
   Isocitrate → glyoxylate + Succinate  (cytosol)
   Genes: 1265674.3.721_41.peg

8. succinate dehydrogenase
   FAD + Succinate → FADH2 + Fumarate  (cytosol)

9. fumarate reductase, EC 1.3.99.1
   Fumarate + Menaquinol 8 → Menaquinone 8 + Succinate  (cytosol)
   Genes: 1265674.3.2077_26.peg or 1265674.3.2078_24.peg

10. succinate dehydrogenase (irreversible) (menaquinone8)
   Menaquinone 8 + Succinate → Fumarate + Menaquinol 8  (cytosol)
   Genes: 1265674.3.4284_33.peg or 1265674.3.4285_29.peg

11. fumarate reductase, EC 1.3.99.1
   2-Demethylmenaquinol 8 + Fumarate → 2-Demethylmenaquinone 8 + Succinate  (cytosol)
   Genes: 1265674.3.2077_26.peg or 1265674.3.2078_24.peg

12. succinate dehydrogenase (irreversible), EC 1.3.5.2
   Ubiquinone-8 + Succinate → Fumarate + Ubiquinol-8  (cytosol)
   Genes: 1265674.3.4284_33.peg or 1265674.3.4285_29.peg

13. fumarate reductase, EC 1.3.99.1
   Fumarate + Ubiquinol-8 → Ubiquinone-8 + Succinate  (cytosol)

14. succinyl-CoA synthetase (ADP-forming), EC 6.2.1.5
   ATP + CoA + Succinate ⇌ ADP + phosphate + Succinyl-CoA  (cytosol)
   Genes: 1265674.3.4278_20.peg or 1265674.3.4279_21.peg

15. succinyl-CoA:enzyme N6-(dihydrolipoyl)lysine S-succinyltransferase, irreversible
   dihydrolipoamide + Succinyl-CoA → S-Succinyldihydrolipoamide + CoA  (cytosol)
   Genes: 1265674.3.3475_13.peg or 1265674.3.4280_12.peg or 1265674.3.4281_11.peg

16. Fumarase, EC 4.2.1.2
   Fumarate + H2O ⇌ L-malate  (cytosol)
   Genes: 1265674.3.1114_35.peg or 1265674.3.1115_35.peg or 1265674.3.2063_36.peg or 1265674.3.2735_36.peg or 1265674.3.2736_34.peg

17. Malate Dehydrogenase, EC 1.1.1.299, 1.1.1.37
   L-malate + NAD+ ⇌ H+ + NADH + Oxaloacetate  (cytosol)
   Genes: 1265674.3.4085_38.peg

18. ITP oxaloacetate carboxy lyase adding ITP phosphoenolpyruvate forming, irreversible
   ITP(3-) + Oxaloacetate → CO2 + IDP(3-) + Phosphoenolpyruvate  (cytosol)
   Genes: WP_006494236.1 or SA72_RS21775

19. Oxaloacetate synthase, reversible, EC 2.3.3.1, 2.3.3.3, 4.1.3.7
   Citrate + CoA + H+ ⇌ Acetyl-CoA + H2O + Oxaloacetate  (cytosol)
   Genes: 1265674.3.4286.peg

20. phosphoenolpyruvate carboxykinase, EC 4.1.1.49
   ATP + Oxaloacetate → ADP + CO2 + Phosphoenolpyruvate  (cytosol)
   Genes: SA72_RS11040

21. malic enzyme (NAD), EC 1.1.1.38
   L-malate + NAD+ → CO2 + NADH + Pyruvate  (cytosol)
   Genes: SA72_RS14735 or WP_000450515.1

22. Citrate Lyase, EC 4.1.3.6
   Citrate → Acetate + Oxaloacetate  (cytosol)
   Genes: (SA72_RS09205 or SA72_RS23105) or (SA72_RS23100 or SA72_RS09210) or (SA72_RS09200 or SA72_RS23110)

23. succinate dehyrdogenase, EC 1.3.99.1
   FADH2 + Ubiquinone-8 ⇌ FAD + Ubiquinol-8  (cytosol)
   Genes: ((SA72_RS16160 or SA72_RS25995) and (WP_000775561.1 or SA72_RS26000 or SA72_RS16165)) or SA72_RS26010 or SA72_RS26005

Genes: 1265674.3.3475_13.peg, 1265674.3.4280_12.peg, 1265674.3.4281_11.peg, SA72_RS22435, SA72_RS13990, WP_000099463.1, SA72_RS09205, SA72_RS23105, SA72_RS23100, SA72_RS09210, SA72_RS09200, SA72_RS23110, 1265674.3.2077_26.peg, 1265674.3.2078_24.peg, 1265674.3.1114_35.peg, 1265674.3.1115_35.peg, 1265674.3.2063_36.peg, 1265674.3.2735_36.peg, 1265674.3.2736_34.peg, 1265674.3.2364_7.peg, 1265674.3.721_41.peg, 1265674.3.4085_38.peg, SA72_RS14735, WP_000450515.1, WP_006494236.1, SA72_RS21775, 1265674.3.4286.peg, SA72_RS11040, SA72_RS16160, SA72_RS25995, WP_000775561.1, SA72_RS26000, SA72_RS16165, SA72_RS26010, SA72_RS26005, 1265674.3.4284_33.peg, 1265674.3.4285_29.peg, 1265674.3.4278_20.peg, 1265674.3.4279_21.peg